Youngiibacter_fragilis_232_101_SEED_model (sandialabs/RetSynth): Reactions with no subsystem (part 3 of 3)
Organism: Youngiibacter fragilis
361 reactions and 276 genes.

- H2O + Maltohexaose <-> D-Glucose + Maltopentaose in the cytosol_0. Maltodextrin glucosidase (maltohexaose), encoded by kb|g.216537.CDS.3541.
- Maltose + Maltohexaose <-> D-Glucose + Maltoheptaose in the cytosol_0. Amylomaltase (maltohexaose) (EC 2.4.1.25), encoded by kb|g.216537.CDS.2210.
- H2O + alpha-Methyl-D-glucoside <-> D-Glucose + Methanol in the cytosol_0. beta-glucosidase (methyl-alpha-D-glucoside) (EC 3.2.1.21), encoded by kb|g.216537.CDS.3013 or kb|g.216537.CDS.2694 or kb|g.216537.CDS.1639 or kb|g.216537.CDS.1863 or kb|g.216537.CDS.2608 or kb|g.216537.CDS.2230 or kb|g.216537.CDS.1870.
- H2O + Maltoheptaose <-> D-Glucose + Maltohexaose in the cytosol_0. Maltodextrin glucosidase (maltoheptaose), encoded by kb|g.216537.CDS.3541.
- beta-Methylglucoside + H2O <-> D-Glucose + Methanol in the cytosol_0. beta-glucosidase (EC 3.2.1.21), encoded by kb|g.216537.CDS.3013 or kb|g.216537.CDS.2694 or kb|g.216537.CDS.1639 or kb|g.216537.CDS.1863 or kb|g.216537.CDS.2608 or kb|g.216537.CDS.2230 or kb|g.216537.CDS.1870.
- H2O + Maltotetraose <-> D-Glucose + Amylotriose in the cytosol_0. Maltodextrin glucosidase (maltotetraose), encoded by kb|g.216537.CDS.3541.
- 2 Isobutyryl-CoA + O2 -> 2 Methacrylyl-CoA + 2 H2O in the cytosol_0. 2-Methylpropanoyl-CoA:oxygen 2,3-oxidoreductase (EC 1.3.99.2), encoded by kb|g.216537.CDS.3302 or kb|g.216537.CDS.2308 or kb|g.216537.CDS.1198 or kb|g.216537.CDS.1998 or kb|g.216537.CDS.1949 or kb|g.216537.CDS.2465.
- ATP + AIR + H2CO3 -> 5'-Phosphoribosyl-4-carboxy-5-aminoimidazole + H+ + Phosphate + ADP in the cytosol_0. NCAIR synthetase and NCAIR mutase, encoded by (kb|g.216537.CDS.2233 or kb|g.216537.CDS.3496) and kb|g.216537.CDS.2510.
- H+ + hexadecanoyl-acp + Malonyl-acyl-carrierprotein- -> ACP + CO2 + 3-Oxooctodecanoyl-ACP in the cytosol_0. 3-Oxooctodecanoyl-ACP:malonyl-[acyl-carrier-protein] C-acyltransferase (decarboxylating) (EC 2.3.1.0), encoded by (kb|g.216537.CDS.2341 or kb|g.216537.CDS.1451 or kb|g.216537.CDS.2576) and kb|g.216537.CDS.2125.
- H+ + 3-Oxooctodecanoyl-ACP + NADPH <-> NADP + 3-Hydroxyoctodecanoyl-ACP in the cytosol_0. 3-Hydroxyoctodecanoyl-ACP:NADP+ oxidoreductase (EC 1.1.1.0), encoded by kb|g.216537.CDS.209 or kb|g.216537.CDS.2863 or kb|g.216537.CDS.1453 or kb|g.216537.CDS.2838 or kb|g.216537.CDS.3014 or kb|g.216537.CDS.3563 or kb|g.216537.CDS.556 or kb|g.216537.CDS.13 or kb|g.216537.CDS.3179 or kb|g.216537.CDS.361 or kb|g.216537.CDS.2454.
- 3-Hydroxyoctodecanoyl-ACP <-> H2O + trans-Octodec-2-enoyl-ACP in the cytosol_0. trans-Octodec-2-enoyl-ACP hydro-lyase (EC 4.2.1.0), encoded by kb|g.216537.CDS.2975.
- H2O + 1,3-Bisphospho-D-glycerate -> 2 H+ + Phosphate + 3-Phosphoglycerate in the cytosol_0. 3-Phospho-D-glyceroyl phosphate phosphohydrolase (EC 3.6.1.7), encoded by kb|g.216537.CDS.933.
- TTP + NAD <-> NADP + dTDP in the cytosol_0. NAD kinase (dTTP) (EC 2.7.1.23), encoded by kb|g.216537.CDS.3001.
- H2O + 2-Acyl-sn-glycero-3-phosphoethanolamine tetradec-7-enoyl -> H+ + Glycerophosphoethanolamine + tetradecenoate in the cytosol_0. Lysophospholipase L2 (2-acylglycerophosphoethanolamine, n-C14:1) (EC 3.1.1.5), encoded by kb|g.216537.CDS.3224 or kb|g.216537.CDS.262.
- H+ + ATP + CoA + fa3 -> AMP + PPi + fa3coa in the cytosol_0. FACOAL150(ISO) (EC 6.2.1.3), encoded by kb|g.216537.CDS.2593 or kb|g.216537.CDS.1607.
- ATP + NH3 + Undecaprenyl-diphospho-N-acetylmuramoyl--N-acetylglucosamine-L-ala-D-glu-meso-2-6-diaminopimeloyl-D-ala-D-ala -> H+ + Phosphate + Undecaprenyl-diphospho-N-acetylmuramoyl-(N-acetylglucosamine)-L-alanyl-D-glutaminyl-meso-2,6-diaminopimeloyl-D-alanyl-D-alanine + ADP in the cytosol_0. Undecaprenyl-diphospho-N-acetylmuramoyl-(N-acetylglucosamine)- (EC 6.3.1.2), encoded by kb|g.216537.CDS.3624.
- -> Protein biosynthesis in the cytosol_0. Protein biosynthesis, encoded by kb|g.216537.CDS.1474 and kb|g.216537.CDS.1503 and kb|g.216537.CDS.1658 and kb|g.216537.CDS.1758 and kb|g.216537.CDS.1618 and kb|g.216537.CDS.1077 and kb|g.216537.CDS.2632 and kb|g.216537.CDS.1566 and kb|g.216537.CDS.1690 and kb|g.216537.CDS.1543 and kb|g.216537.CDS.944 and kb|g.216537.CDS.1709 and kb|g.216537.CDS.2495 and kb|g.216537.CDS.3654 and kb|g.216537.CDS.2358 and kb|g.216537.CDS.1695 and kb|g.216537.CDS.2195 and kb|g.216537.CDS.1017 and kb|g.216537.CDS.2519 and kb|g.216537.CDS.69 and kb|g.216537.CDS.2352 and kb|g.216537.CDS.1440 and kb|g.216537.CDS.2372 and kb|g.216537.CDS.3283 and kb|g.216537.CDS.3012 and kb|g.216537.CDS.3257 and kb|g.216537.CDS.1752 and kb|g.216537.CDS.544 and (kb|g.216537.CDS.2716 or kb|g.216537.CDS.1529) and kb|g.216537.CDS.1971 and kb|g.216537.CDS.1605 and kb|g.216537.CDS.1663 and kb|g.216537.CDS.1093 and kb|g.216537.CDS.2100 and unknown gene and kb|g.216537.CDS.2504 and kb|g.216537.CDS.2865 and kb|g.216537.CDS.452 and kb|g.216537.CDS.470 and kb|g.216537.CDS.1314 and kb|g.216537.CDS.1367 and kb|g.216537.CDS.2502 and unknown gene and kb|g.216537.CDS.1373 and kb|g.216537.CDS.1138 and kb|g.216537.CDS.1831 and kb|g.216537.CDS.1893 and kb|g.216537.CDS.2487 and kb|g.216537.CDS.1886 and kb|g.216537.CDS.1687 and kb|g.216537.CDS.1521 and kb|g.216537.CDS.1694 and kb|g.216537.CDS.3191 and kb|g.216537.CDS.1256 and kb|g.216537.CDS.2489 and kb|g.216537.CDS.3220 and kb|g.216537.CDS.3473 and kb|g.216537.CDS.2958 and kb|g.216537.CDS.3377 and kb|g.216537.CDS.2441 and unknown gene and kb|g.216537.CDS.746 and kb|g.216537.CDS.1760 and kb|g.216537.CDS.1407 and kb|g.216537.CDS.2748 and unknown gene and kb|g.216537.CDS.2998 and kb|g.216537.CDS.1993 and kb|g.216537.CDS.2178 and kb|g.216537.CDS.532 and kb|g.216537.CDS.1098 and kb|g.216537.CDS.247 and kb|g.216537.CDS.1491 and kb|g.216537.CDS.2920 and kb|g.216537.CDS.839 and kb|g.216537.CDS.1195 and kb|g.216537.CDS.1472.
- -> DNA replication in the cytosol_0. DNA replication, encoded by kb|g.216537.CDS.1743 and kb|g.216537.CDS.1740 and kb|g.216537.CDS.2029 and unknown genes and kb|g.216537.CDS.2834 and (kb|g.216537.CDS.1020 or kb|g.216537.CDS.636) and kb|g.216537.CDS.22 and (kb|g.216537.CDS.2312 or kb|g.216537.CDS.1254) and kb|g.216537.CDS.3661 and unknown gene and kb|g.216537.CDS.3332 and kb|g.216537.CDS.3453 and kb|g.216537.CDS.760 and kb|g.216537.CDS.479 and kb|g.216537.CDS.1866 and kb|g.216537.CDS.3678 and (kb|g.216537.CDS.3124 or kb|g.216537.CDS.849) and kb|g.216537.CDS.1710 and kb|g.216537.CDS.554 and (kb|g.216537.CDS.1212 or kb|g.216537.CDS.2867) and kb|g.216537.CDS.3149 and kb|g.216537.CDS.205.
- H2O + 2-Acyl-sn-glycero-3-phosphoglycerol tetradec-7-enoyl -> H+ + tetradecenoate + Glycerophosphoglycerol in the cytosol_0. Lysophospholipase L2 (2-acylglycerophosphoglycerol, n-C14:1) (EC 3.1.1.5), encoded by kb|g.216537.CDS.3224 or kb|g.216537.CDS.262.
- H+ + Malonyl-acyl-carrierprotein- + 6-methyl-heptanoyl-ACP -> 8-methyl-3-oxo-nonanoyl-ACP + ACP + CO2 in the cytosol_0. 6-methyl-heptanoyl-ACP:malonyl-[acyl-carrier-protein] C-acyltransferase (decarboxylating) (EC 2.3.1.0), encoded by (kb|g.216537.CDS.2341 or kb|g.216537.CDS.1451 or kb|g.216537.CDS.2576) and kb|g.216537.CDS.2125.
- 8-methyl-3-oxo-nonanoyl-ACP + H+ + NADPH <-> 8-methyl-3-hydroxy-nonanoyl-ACP + NADP in the cytosol_0. 8-methyl-3-oxo-nonanoyl-ACP:NADP+ oxidoreductase (EC 1.1.1.0), encoded by kb|g.216537.CDS.209 or kb|g.216537.CDS.2863 or kb|g.216537.CDS.1453 or kb|g.216537.CDS.2838 or kb|g.216537.CDS.3014 or kb|g.216537.CDS.3563 or kb|g.216537.CDS.556 or kb|g.216537.CDS.13 or kb|g.216537.CDS.3179 or kb|g.216537.CDS.361 or kb|g.216537.CDS.2454.
- 8-methyl-3-hydroxy-nonanoyl-ACP <-> 8-methyl-trans-non-2-enoyl-ACP + H2O in the cytosol_0. 8-methyl-3-hydroxy-nonanoyl-ACP hydro-lyase (EC 4.2.1.0), encoded by kb|g.216537.CDS.2975.
- H+ + H2O + L-2-Lysophosphatidylethanolamine -> ocdca + Glycerophosphoethanolamine in the cytosol_0. Lysophospholipase L1 (2-acylglycerophosphoethanolamine, n-C18:0) (periplasm) (EC 3.1.1.5), encoded by kb|g.216537.CDS.3224 or kb|g.216537.CDS.262.
- 8-methyl-nonanoyl-ACP + H+ + Malonyl-acyl-carrierprotein- -> ACP + 10-methyl-3-oxo-undecanoyl-ACP + CO2 in the cytosol_0. 8-methyl-nonanoyl-ACP:malonyl-[acyl-carrier-protein] C-acyltransferase (decarboxylating) (EC 2.3.1.0), encoded by (kb|g.216537.CDS.2341 or kb|g.216537.CDS.1451 or kb|g.216537.CDS.2576) and kb|g.216537.CDS.2125.
- H+ + 10-methyl-3-oxo-undecanoyl-ACP + NADPH <-> NADP + 10-methyl-3-hydroxy-undecanoyl-ACP in the cytosol_0. 10-methyl-3-oxo-undecanoyl-ACP:NADP+ oxidoreductase (EC 1.1.1.0), encoded by kb|g.216537.CDS.209 or kb|g.216537.CDS.2863 or kb|g.216537.CDS.1453 or kb|g.216537.CDS.2838 or kb|g.216537.CDS.3014 or kb|g.216537.CDS.3563 or kb|g.216537.CDS.556 or kb|g.216537.CDS.13 or kb|g.216537.CDS.3179 or kb|g.216537.CDS.361 or kb|g.216537.CDS.2454.
- 10-methyl-3-hydroxy-undecanoyl-ACP <-> H2O + 10-methyl-trans-undec-2-enoyl-ACP in the cytosol_0. 10-methyl-3-hydroxy-undecanoyl-ACP hydro-lyase (EC 4.2.1.0), encoded by kb|g.216537.CDS.2975.
- D-mannose-6-phosphate <-> D-fructose-6-phosphate in the cytosol_0. D-Mannose-6-phosphate ketol-isomerase (EC 5.3.1.8), encoded by kb|g.216537.CDS.3400.
- D-glucose-6-phosphate <-> D-fructose-6-phosphate in the cytosol_0. D-Glucose-6-phosphate ketol-isomerase (EC 5.3.1.9), encoded by kb|g.216537.CDS.3717.
- NAD + D-mannitol-1-phosphate <-> H+ + D-fructose-6-phosphate + NADH in the cytosol_0. D-Mannitol-1-phosphate:NAD+ 5-oxidoreductase (EC 1.1.1.17), encoded by kb|g.216537.CDS.1801.
- ATP + D-Fructose <-> D-fructose-6-phosphate + ADP in the cytosol_0. ATP:D-fructose 6-phosphotransferase (EC 2.7.1.1), encoded by kb|g.216537.CDS.2301 or kb|g.216537.CDS.2916.
- Citrate <-> Oxaloacetate + Acetate in the cytosol_0. Citrate oxaloacetate-lyase ((pro-3S)-CH2COO- -->acetate) (EC 4.1.3.6), encoded by kb|g.216537.CDS.1512 or kb|g.216537.CDS.1350 or kb|g.216537.CDS.1191.
- ALCTT <-> 2-Oxo-3-hydroxyisovalerate in the cytosol_0. 2-Acetolactate methylmutase (EC 5.4.99.3), encoded by kb|g.216537.CDS.2481.
- pendp + Isopentenyldiphosphate -> all-trans-Hexaprenyl diphosphate + PPi in the cytosol_0. PPTT (EC 2.5.1.33), encoded by kb|g.216537.CDS.930.
- all-trans-Hexaprenyl diphosphate + Isopentenyldiphosphate -> all-trans-Heptaprenyl diphosphate + PPi in the cytosol_0. trans-hexaprenyltranstransferase (EC 2.5.1.30), encoded by unknown gene and kb|g.216537.CDS.930.
- Isopentenyldiphosphate + all-trans-Heptaprenyl diphosphate -> Farnesylfarnesylgeraniol + PPi in the cytosol_0. rxn12008 (EC 2.5.1.-), encoded by unknown gene.
- H+ + ATP + fa6 + CoA -> AMP + PPi + fa6coa in the cytosol_0. FACOAL160(ISO) (EC 6.2.1.3), encoded by kb|g.216537.CDS.2593 or kb|g.216537.CDS.1607.
- H2O + Salicin-6P -> D-glucose-6-phosphate + Saligenin in the cytosol_0. Salicin 6-phosphate glucohydrolase (EC 3.2.1.86), encoded by kb|g.216537.CDS.2893 or kb|g.216537.CDS.2694 or kb|g.216537.CDS.2021 or kb|g.216537.CDS.2025 or kb|g.216537.CDS.2637 or kb|g.216537.CDS.2230 or kb|g.216537.CDS.1704 or kb|g.216537.CDS.3006 or kb|g.216537.CDS.3013 or kb|g.216537.CDS.3372 or kb|g.216537.CDS.1374 or kb|g.216537.CDS.693.
- H2O + Arbutin-6P <-> D-glucose-6-phosphate + Quinol in the cytosol_0. Arbutin 6-phosphate glucohydrolase (EC 3.2.1.86), encoded by kb|g.216537.CDS.2893 or kb|g.216537.CDS.2694 or kb|g.216537.CDS.2021 or kb|g.216537.CDS.2025 or kb|g.216537.CDS.2637 or kb|g.216537.CDS.2230 or kb|g.216537.CDS.1704 or kb|g.216537.CDS.3006 or kb|g.216537.CDS.3013 or kb|g.216537.CDS.3372 or kb|g.216537.CDS.1374 or kb|g.216537.CDS.693.
- H2O + cellobiose 6-phoshate -> D-Glucose + D-glucose-6-phosphate in the cytosol_0. 6-Phospho-beta-D-glucosyl-(1,4)-D-gluxose glucohydrolase (EC 3.2.1.86), encoded by kb|g.216537.CDS.2893 or kb|g.216537.CDS.2694 or kb|g.216537.CDS.2021 or kb|g.216537.CDS.2025 or kb|g.216537.CDS.2637 or kb|g.216537.CDS.2230 or kb|g.216537.CDS.1704 or kb|g.216537.CDS.3006 or kb|g.216537.CDS.3013 or kb|g.216537.CDS.3372 or kb|g.216537.CDS.1374 or kb|g.216537.CDS.693.
- Dihydrolipoamide + NAD <-> Lipoamide + H+ + NADH in the cytosol_0. Dihydrolipoamide:NAD+ oxidoreductase (EC 1.8.1.4), encoded by kb|g.216537.CDS.2823 or kb|g.216537.CDS.3480.
- -> RNA transcription in the cytosol_0. RNA transcription, encoded by kb|g.216537.CDS.206 and kb|g.216537.CDS.2124 and kb|g.216537.CDS.1544 and kb|g.216537.CDS.1700 and kb|g.216537.CDS.1090 and unknown genes and kb|g.216537.CDS.423 and kb|g.216537.CDS.2357 and unknown gene and kb|g.216537.CDS.364 and kb|g.216537.CDS.2655 and kb|g.216537.CDS.95.
- H+ + ATP + CoA + fa11 -> AMP + fa11coa + PPi in the cytosol_0. FACOAL170(ISO) (EC 6.2.1.3), encoded by kb|g.216537.CDS.2593 or kb|g.216537.CDS.1607.
- Citrate <-> Isocitrate in the cytosol_0. citrate hydro-lyase (EC 4.2.1.3), encoded by unknown genes and (kb|g.216537.CDS.397 or kb|g.216537.CDS.1490).
- H2O + Brachiose -> 2 D-Glucose in the cytosol_0. Isomaltose 6-alpha-D-glucanohydrolase (EC 3.2.1.10), encoded by kb|g.216537.CDS.3541.
- Ubiquinone-8 + L-Lactate -> Ubiquinol-8 + Pyruvate in the cytosol_0. L-Lactate dehydrogenase (ubiquinone) (EC 1.1.2.3), encoded by kb|g.216537.CDS.1947.
- H+ + CO2 + Reducedferredoxin + Acetyl-CoA <-> Oxidizedferredoxin + Pyruvate + CoA in the cytosol_0. rxn05938 (EC 1.2.7.1), encoded by kb|g.216537.CDS.3625 or kb|g.216537.CDS.3367 or kb|g.216537.CDS.3779 or kb|g.216537.CDS.3720 or kb|g.216537.CDS.3479.
- ALCTT + TPP <-> 2-Hydroxyethyl-ThPP + Pyruvate in the cytosol_0. 2-Acetolactate pyruvate-lyase (carboxylating) (EC 2.2.1.6), encoded by kb|g.216537.CDS.2012 and kb|g.216537.CDS.2046.
- 2-Hydroxyethyl-ThPP + 2-Oxobutyrate <-> 2-Aceto-2-hydroxybutanoate + TPP in the cytosol_0. (S)-2-Aceto-2-hydroxybutanoate pyruvate-lyase (carboxylating) (EC 2.2.1.6), encoded by kb|g.216537.CDS.2012 and kb|g.216537.CDS.2046.
- H+ + Succinyl-CoA + CO2 + Reducedferredoxin <-> Oxidizedferredoxin + 2-Oxoglutarate + CoA in the cytosol_0. 2-oxoglutarate synthase (rev) (EC 1.2.7.3), encoded by (kb|g.216537.CDS.1685 or kb|g.216537.CDS.1381) or (kb|g.216537.CDS.2598 or kb|g.216537.CDS.1388 or kb|g.216537.CDS.1691) or (kb|g.216537.CDS.2995 or kb|g.216537.CDS.1604 or kb|g.216537.CDS.1270) or (kb|g.216537.CDS.1786 or kb|g.216537.CDS.1355).
- H+ + Malonyl-acyl-carrierprotein- + 4-methyl-pentanoyl-ACP -> 6-methyl-3-oxo-heptanoyl-ACP + ACP + CO2 in the cytosol_0. 4-methyl-pentanoyl-ACP:malonyl-[acyl-carrier-protein] C-acyltransferase (decarboxylating) (EC 2.3.1.0), encoded by (kb|g.216537.CDS.2341 or kb|g.216537.CDS.1451 or kb|g.216537.CDS.2576) and kb|g.216537.CDS.2125.
- 6-methyl-3-oxo-heptanoyl-ACP + H+ + NADPH <-> NADP + 6-methyl-3-hydroxy-heptanoyl-ACP in the cytosol_0. 6-methyl-3-oxo-heptanoyl-ACP:NADP+ oxidoreductase (EC 1.1.1.0), encoded by kb|g.216537.CDS.209 or kb|g.216537.CDS.2863 or kb|g.216537.CDS.1453 or kb|g.216537.CDS.2838 or kb|g.216537.CDS.3014 or kb|g.216537.CDS.3563 or kb|g.216537.CDS.556 or kb|g.216537.CDS.13 or kb|g.216537.CDS.3179 or kb|g.216537.CDS.361 or kb|g.216537.CDS.2454.
- 6-methyl-3-hydroxy-heptanoyl-ACP <-> H2O + 6-methyl-trans-hept-2-enoyl-ACP in the cytosol_0. 6-methyl-3-hydroxy-heptanoyl-ACP hydro-lyase (EC 4.2.1.0), encoded by kb|g.216537.CDS.2975.
- H+ + ATP + fa1 + CoA -> AMP + PPi + fa1coa in the cytosol_0. FACOAL140(ISO) (EC 6.2.1.3), encoded by kb|g.216537.CDS.2593 or kb|g.216537.CDS.1607.
- H+ + 2-C-methyl-D-erythritol2-4-cyclodiphosphate + NADH -> H2O + NAD + 1-Hydroxy-2-methyl-2-butenyl 4-diphosphate in the cytosol_0. MECDPDH, encoded by kb|g.216537.CDS.472.
- H+ + Tartrate -> CO2 + Glycerate in the cytosol_0. R Tartrate carboxy lyase (EC 4.1.1.73), encoded by kb|g.216537.CDS.1595 and kb|g.216537.CDS.1595.
- GMP + dATP <-> dADP + GDP in the cytosol_0. guanylate kinase (GMP:dATP) (EC 2.7.4.8), encoded by kb|g.216537.CDS.65 or kb|g.216537.CDS.796.
- H+ + ATP + fa4 + CoA -> AMP + fa4coa + PPi in the cytosol_0. FACOAL150(anteiso) (EC 6.2.1.3), encoded by kb|g.216537.CDS.2593 or kb|g.216537.CDS.1607.
- Ubiquinone-8 + Glycolate <-> Ubiquinol-8 + Glyoxalate in the cytosol_0. Glycolate oxidase, encoded by unknown gene and (kb|g.216537.CDS.3299 or kb|g.216537.CDS.1940) and unknown gene.
- H+ + 12-methyl-tridecanoyl-ACP + Malonyl-acyl-carrierprotein- -> ACP + CO2 + 14-methyl-3-oxo-pentadecanoyl-ACP in the cytosol_0. 12-methyl-tridecanoyl-ACP:malonyl-[acyl-carrier-protein] C-acyltransferase (decarboxylating) (EC 2.3.1.0), encoded by (kb|g.216537.CDS.2341 or kb|g.216537.CDS.1451 or kb|g.216537.CDS.2576) and kb|g.216537.CDS.2125.
- H+ + 14-methyl-3-oxo-pentadecanoyl-ACP + NADPH <-> NADP + 14-methyl-3-hydroxy-pentadecanoyl-ACP in the cytosol_0. 14-methyl-3-oxo-pentadecanoyl-ACP:NADP+ oxidoreductase (EC 1.1.1.0), encoded by kb|g.216537.CDS.209 or kb|g.216537.CDS.2863 or kb|g.216537.CDS.1453 or kb|g.216537.CDS.2838 or kb|g.216537.CDS.3014 or kb|g.216537.CDS.3563 or kb|g.216537.CDS.556 or kb|g.216537.CDS.13 or kb|g.216537.CDS.3179 or kb|g.216537.CDS.361 or kb|g.216537.CDS.2454.
- 14-methyl-3-hydroxy-pentadecanoyl-ACP <-> 14-methyl-trans-pentadec-2-enoyl-ACP + H2O in the cytosol_0. 14-methyl-3-hydroxy-pentadecanoyl-ACP hydro-lyase (EC 4.2.1.0), encoded by kb|g.216537.CDS.2975.
- H+ + AMP + Triphosphate <-> PPi + ADP in the cytosol_0. adenylate kinase (Inorganic triphosphate) (EC 2.7.4.3), encoded by kb|g.216537.CDS.1107.
- H+ + ATP + fa12 + CoA -> fa12coa + AMP + PPi in the cytosol_0. FACOAL170(anteiso) (EC 6.2.1.3), encoded by kb|g.216537.CDS.2593 or kb|g.216537.CDS.1607.
- H2O + 2-tetradec-7-enoyl-sn-glycerol 3-phosphate -> H+ + Glycerol-3-phosphate + tetradecenoate in the cytosol_0. Lysophospholipase L2 (2-acylglycerophosphotidate, n-C14:1) (EC 3.1.1.5), encoded by kb|g.216537.CDS.3224 or kb|g.216537.CDS.262.
- H+ + Malonyl-acyl-carrierprotein- + 10-methyl-undecanoyl-ACP -> 12-methyl-3-oxo-tridecanoyl-ACP + ACP + CO2 in the cytosol_0. 10-methyl-undecanoyl-ACP:malonyl-[acyl-carrier-protein] C-acyltransferase (decarboxylating) (EC 2.3.1.0), encoded by (kb|g.216537.CDS.2341 or kb|g.216537.CDS.1451 or kb|g.216537.CDS.2576) and kb|g.216537.CDS.2125.
- 12-methyl-3-oxo-tridecanoyl-ACP + H+ + NADPH <-> NADP + 12-methyl-3-hydroxy-tridecanoyl-ACP in the cytosol_0. 12-methyl-3-oxo-tridecanoyl-ACP:NADP+ oxidoreductase (EC 1.1.1.0), encoded by kb|g.216537.CDS.209 or kb|g.216537.CDS.2863 or kb|g.216537.CDS.1453 or kb|g.216537.CDS.2838 or kb|g.216537.CDS.3014 or kb|g.216537.CDS.3563 or kb|g.216537.CDS.556 or kb|g.216537.CDS.13 or kb|g.216537.CDS.3179 or kb|g.216537.CDS.361 or kb|g.216537.CDS.2454.
- 12-methyl-3-hydroxy-tridecanoyl-ACP <-> H2O + 12-methyl-trans-tridec-2-enoyl-ACP in the cytosol_0. 12-methyl-3-hydroxy-tridecanoyl-ACP hydro-lyase (EC 4.2.1.0), encoded by kb|g.216537.CDS.2975.
- ATP + NH3 + Undecaprenyl-diphospho-N-acetylmuramoyl-(N-acetylglucosamine)-L-alanyl-D-glutamyl-L-lysyl-D-alanyl-D-alanine -> H+ + Phosphate + Undecaprenyl-diphospho-N-acetylmuramoyl-(N-acetylglucosamine)-L-alanyl-D-glutaminyl-L-lysyl-D-alanyl-D-alanine + ADP in the cytosol_0. Undecaprenyl-diphospho-N-acetylmuramoyl-(N-acetylglucosamine)- (EC 6.3.1.2), encoded by kb|g.216537.CDS.3624.
- 3-Hydroxyisobutyrate + NAD <-> H+ + 3-Oxo-2-methylpropanoate + NADH in the cytosol_0. 3-Hydroxy-2-methylpropanoate:NAD+ oxidoreductase (EC 1.1.1.35), encoded by kb|g.216537.CDS.1203 or kb|g.216537.CDS.1457 or kb|g.216537.CDS.3163 or kb|g.216537.CDS.403.
- 3-Oxo-2-methylpropanoate + NAD + CoA <-> Propionyl-CoA + CO2 + NADH in the cytosol_0. 2-Methyl-3-oxopropanoate:NAD+ oxidoreductase (CoA-propanoylating) (EC 1.2.1.27), encoded by kb|g.216537.CDS.3599.
- gly-pro-L + H2O -> H+ + L-Proline + Glycine in the cytosol_0. aminopeptidase, encoded by (kb|g.216537.CDS.1010 or kb|g.216537.CDS.1330) or kb|g.216537.CDS.1843 or (kb|g.216537.CDS.339 or kb|g.216537.CDS.1402) or kb|g.216537.CDS.1875.
- H2O + Ala-Leu -> L-Leucine + L-Alanine in the cytosol_0. aminopeptidase (EC 3.4.13.18), encoded by (kb|g.216537.CDS.1010 or kb|g.216537.CDS.1330) or kb|g.216537.CDS.1843 or (kb|g.216537.CDS.339 or kb|g.216537.CDS.1402) or kb|g.216537.CDS.1875.
- H2O + Glycerone-phosphate -> H+ + Phosphate + Glycerone in the cytosol_0. Glycerone phosphate phosphohydrolase (alkaline optimum) (EC 3.1.3.1), encoded by kb|g.216537.CDS.3240 or kb|g.216537.CDS.3449.
- H+ + Malonate -> CO2 + Acetate in the cytosol_0. malonate decarboxylase (EC 4.1.1.88, 4.1.1.89), encoded by kb|g.216537.CDS.1152 and unknown genes.
- (S,S)-2,3-Butanediol + NAD <-> H+ + NADH + (S)-Acetoin in the cytosol_0. (S,S)-Butane-2,3-diol:NAD+ oxidoreductase (EC 1.1.1.76), encoded by kb|g.216537.CDS.1597.
- 5 H2O + Dextrin -> 6 D-Glucose in the cytosol_0. Maltodextrin glucosidase (dextrin), encoded by kb|g.216537.CDS.3541.
- 2 2-Methylbutyryl-CoA + O2 <-> 2 H2O + 2 Tiglyl-CoA in the cytosol_0. (S)-2-methylbutanoyl-CoA:oxygen 2,3-oxidoreductase (EC 1.3.99.2), encoded by kb|g.216537.CDS.3302 or kb|g.216537.CDS.2308 or kb|g.216537.CDS.1198 or kb|g.216537.CDS.1998 or kb|g.216537.CDS.1949 or kb|g.216537.CDS.2465.
- H2O + 5-Hydroxyisourate -> CO2 + (R)-Allantoin in the cytosol_0. rxn04132, encoded by unknown gene.
- H2O + 5-Hydroxyisourate -> Allantoin + CO2 in the cytosol_0. rxn04133, encoded by unknown gene.
- 2-Octaprenyl-6-methoxyphenol + O2 -> H2O + 2-Octaprenyl-6-methoxy-1,4-benzoquinone in the cytosol_0. 2-octaprenyl-6-methoxyphenol hydroxylase, encoded by unknown gene.
- 1,2-Diacyl-sn-glycerol dioctadecanoyl + UDP-glucose -> UDP + Monoglucosyl-1,2 distearoylglycerol in the cytosol_0. stearoyl-UDP-glucosyltransferase (monoglucosyl), encoded by unknown gene.
- UDP-glucose + Monoglucosyl-1,2 distearoylglycerol -> UDP + Diglucosyl-1,2 distearoylglycerol in the cytosol_0. stearoyl-UDP-glucosyltransferase (diglucosyl), encoded by unknown gene.
- Diglucosyl-1,2 distearoylglycerol + 24 CDPglycerol -> Stearoyllipoteichoic acid (n=24), linked, unsubstituted + 24 CMP in the cytosol_0. stearoyl-lipoteichoic acid synthesis (n=24), linked, unsubstituted (EC 2.7.8.12), encoded by unknown gene.
- Stearoyllipoteichoic acid (n=24), linked, unsubstituted + 24 UDP-glucose -> 24 UDP + Stearoyllipoteichoic acid (n=24), linked, glucose substituted in the cytosol_0. stearoyl-lipoteichoic acid synthesis (n=24), linked, glucose substituted (EC 2.4.1.52), encoded by unknown gene.
- Stearoyllipoteichoic acid (n=24), linked, unsubstituted + 24 UDP-N-acetylglucosamine -> 24 UDP + Stearoyllipoteichoic acid (n=24), linked, N-acetyl-D-glucosamine in the cytosol_0. stearoyl-lipoteichoic acid synthesis (n=24), linked, N-acetylglucosamine substituted (EC 2.7.8.-), encoded by unknown gene.
- 24 ATP + Stearoyllipoteichoic acid (n=24), linked, unsubstituted + 24 D-Alanine -> Stearoyllipoteichoic acid (n=24), linked, D-alanine substituted + 24 AMP + 24 PPi in the cytosol_0. stearoyl-lipoteichoic acid synthesis (n=24), unlinked, D-alanine substituted, encoded by unknown gene.
- Adenosine 3-5-bisphosphate + H2O -> H+ + AMP + Phosphate in the cytosol_0. Adenosine 3',5'-bisphosphate 3'(2')-phosphohydrolase (EC 3.1.3.7), encoded by unknown gene.
- UDP-glucose + 1,2-Diisoheptadecanoyl-sn-glycerol -> Monoglucosyl-1,2 diisoheptadecanoylglycerol + UDP in the cytosol_0. isoheptadecanoyl-UDP-glucosyltransferase (monoglucosyl), encoded by unknown gene.
- Monoglucosyl-1,2 diisoheptadecanoylglycerol + UDP-glucose -> UDP + Diglucosyl-1,2 diisoheptadecanoylglycerol in the cytosol_0. isoheptadecanoyl-UDP-glucosyltransferase (diglucosyl), encoded by unknown gene.
- Diglucosyl-1,2 diisoheptadecanoylglycerol + 24 CDPglycerol -> Isoheptadecanoyllipoteichoic acid (n=24), linked, unsubstituted + 24 CMP in the cytosol_0. isoheptadecanoyl-lipoteichoic acid synthesis (n=24), linked, unsubstituted (EC 2.7.8.12), encoded by unknown gene.
- Isoheptadecanoyllipoteichoic acid (n=24), linked, unsubstituted + 24 UDP-glucose -> 24 UDP + Isoheptadecanoyllipoteichoic acid (n=24), linked, glucose substituted in the cytosol_0. isoheptadecanoyl-lipoteichoic acid synthesis (n=24), linked, glucose substituted (EC 2.4.1.52), encoded by unknown gene.
- 24 ATP + Isoheptadecanoyllipoteichoic acid (n=24), linked, unsubstituted + 24 D-Alanine -> 24 AMP + 24 PPi + Isoheptadecanoyllipoteichoic acid (n=24), linked, D-alanine substituted in the cytosol_0. isoheptadecanoyl-lipoteichoic acid synthesis (n=24), unlinked, D-alanine substituted, encoded by unknown gene.
- Isoheptadecanoyllipoteichoic acid (n=24), linked, unsubstituted + 24 UDP-N-acetylglucosamine -> Isoheptadecanoyllipoteichoic acid (n=24), linked, N-acetyl-D-glucosamine + 24 UDP in the cytosol_0. isoheptadecanoyl-lipoteichoic acid synthesis (n=24), linked, N-acetylglucosamine substituted (EC 2.7.8.-), encoded by unknown gene.
- H2O + 30 UDP-N-acetyl-D-galactosamine + 30 UDP-glucose -> 30 UMP + 30 UDP + tcam in the cytosol_0. TECA4S, encoded by unknown gene.
- N-Acetyl-beta-D-mannosaminyl-1,4-N-acetyl-D- glucosaminyldiphosphoundecaprenol + 45 CDPglycerol -> Prenol-45n teichoic acid + 45 CMP in the cytosol_0. CDP-glycerol:poly(glycerophosphate) glycerophosphotransferase (EC 2.7.8.12), encoded by unknown gene.
- Prenol-45n teichoic acid + 45 UDP-glucose -> 45 UDP + Prenol-45n teichoic acid-glucose substituted in the cytosol_0. Poly(glycerol-phosphate) alpha-glucosyltransferase (EC 2.4.1.52), encoded by unknown gene.
- 45 ATP + Prenol-45n teichoic acid + 45 D-Alanine -> 45 AMP + Prenol-45n teichoic acid-alanine substituted + 45 PPi in the cytosol_0. D-alanine-poly(phosphoribitol) ligase (EC 6.1.1.13), encoded by unknown gene.
- 1,2-Dianteisoheptadecanoyl-sn-glycerol + UDP-glucose -> UDP + Monoglucosyl-1,2 dianteisoheptadecanoylglycerol in the cytosol_0. anteisoheptadecanoyl-UDP-glucosyltransferase (monoglucosyl), encoded by unknown gene.
- Monoglucosyl-1,2 dianteisoheptadecanoylglycerol + UDP-glucose -> UDP + Diglucosyl-1,2 dianteisoheptadecanoylglycerol in the cytosol_0. anteisoheptadecanoyl-UDP-glucosyltransferase (diglucosyl), encoded by unknown gene.
- Diglucosyl-1,2 dianteisoheptadecanoylglycerol + 24 CDPglycerol -> Anteisoheptadecanoyllipoteichoic acid (n=24), linked, unsubstituted + 24 CMP in the cytosol_0. anteisoheptadecanoyl-lipoteichoic acid synthesis (n=24), linked, unsubstituted (EC 2.7.8.12), encoded by unknown gene.
- 24 UDP-glucose + Anteisoheptadecanoyllipoteichoic acid (n=24), linked, unsubstituted -> Anteisoheptadecanoyllipoteichoic acid (n=24), linked, glucose substituted + 24 UDP in the cytosol_0. anteisoheptadecanoyl-lipoteichoic acid synthesis (n=24), linked, glucose substituted (EC 2.4.1.52), encoded by unknown gene.
- 24 UDP-N-acetylglucosamine + Anteisoheptadecanoyllipoteichoic acid (n=24), linked, unsubstituted -> 24 UDP + Anteisoheptadecanoyllipoteichoic acid (n=24), linked, N-acetyl-D-glucosamine in the cytosol_0. anteisoheptadecanoyl-lipoteichoic acid synthesis (n=24), linked, N-acetylglucosamine substituted (EC 2.7.8.-), encoded by unknown gene.
- 24 ATP + Anteisoheptadecanoyllipoteichoic acid (n=24), linked, unsubstituted + 24 D-Alanine -> Anteisoheptadecanoyllipoteichoic acid (n=24), linked, D-alanine substituted + 24 AMP + 24 PPi in the cytosol_0. anteisoheptadecanoyl-lipoteichoic acid synthesis (n=24), unlinked, D-alanine substituted, encoded by unknown gene.
- H+ <-> H_b in the extracellular_0. EX H, no gene assigned.
- Fumarate + Menaquinol 8 <-> Succinate + Menaquinone 8 in the cytosol_0. fumarate reductase (EC 1.3.99.1), encoded by unknown genes and (kb|g.216537.CDS.360 or kb|g.216537.CDS.1861 or kb|g.216537.CDS.2333 or kb|g.216537.CDS.500 or kb|g.216537.CDS.1310 or kb|g.216537.CDS.2200 or kb|g.216537.CDS.1497 or kb|g.216537.CDS.1369 or kb|g.216537.CDS.1869).
- Fumarate + 2-Demethylmenaquinol 8 <-> Succinate + 2-Demethylmenaquinone 8 in the cytosol_0. fumarate reductase (EC 1.3.99.1), encoded by unknown genes and (kb|g.216537.CDS.360 or kb|g.216537.CDS.1861 or kb|g.216537.CDS.2333 or kb|g.216537.CDS.500 or kb|g.216537.CDS.1310 or kb|g.216537.CDS.2200 or kb|g.216537.CDS.1497 or kb|g.216537.CDS.1369 or kb|g.216537.CDS.1869).
- 2-Demethylmenaquinone 8 + Glycolate -> Glyoxalate + 2-Demethylmenaquinol 8 in the cytosol_0. Glycolate oxidase, encoded by unknown gene and (kb|g.216537.CDS.3299 or kb|g.216537.CDS.1940) and unknown gene.
- H+ + NADH + 2-Demethylmenaquinone 8 -> NAD + 2-Demethylmenaquinol 8 in the cytosol_0. NADH dehydrogenase (demethylmenaquinone-8 & 0 protons) (EC 1.6.5.3), encoded by kb|g.216537.CDS.3058 or kb|g.216537.CDS.3631.
- 2-Demethylmenaquinone 8 + S-Adenosyl-L-methionine -> H+ + S-Adenosyl-homocysteine + Menaquinone 8 in the cytosol_0. S-adenosylmethione:2-demethylmenaquinone methyltransferase, encoded by unknown gene.
- H+ + S-Adenosyl-homocysteine + Menaquinone 7 -> S-Adenosyl-L-methionine + 2dmmq7 in the cytosol_0. S-adenosylmethione:2-demthylmenaquinone methyltransferase (menaquinone 7), encoded by unknown gene.
- CO2 + NADH + PPi + 2dmmq7 -> 1-4-Dihydroxy-2-naphthoate + all-trans-Heptaprenyl diphosphate + NAD in the cytosol_0. DHNAOT7, encoded by unknown gene.
- H+ + NADH + Menaquinone 8 -> NAD + Menaquinol 8 in the cytosol_0. NADH dehydrogenase (menaquinone-8 & 0 protons) (EC 1.6.5.3), encoded by kb|g.216537.CDS.3058 or kb|g.216537.CDS.3631.
- L-Lactate + Menaquinone 8 -> Pyruvate + Menaquinol 8 in the cytosol_0. L-Lactate dehydrogenase (menaquinone) (EC 1.1.2.3), encoded by kb|g.216537.CDS.1947.
- Menaquinone 8 + Glycolate -> Glyoxalate + Menaquinol 8 in the cytosol_0. Glycolate oxidase, encoded by unknown gene and (kb|g.216537.CDS.3299 or kb|g.216537.CDS.1940) and unknown gene.
- S-Dihydroorotate + Menaquinone 8 -> Orotate + Menaquinol 8 in the cytosol_0. dihydroorotic acid (menaquinone-8) (EC 1.3.3.1), encoded by kb|g.216537.CDS.1912 and kb|g.216537.CDS.1003.
- H2S2O3 + trdrd + O-Acetyl-L-serine -> trdox + L-Cysteine + Sulfite + Acetate in the cytosol_0. cysteine synthase (Thiosulfate) (EC 2.5.1.47), encoded by kb|g.216537.CDS.1526 or kb|g.216537.CDS.2338.
- trdox + H2O + Peptide-L-methionine <-> Peptide-L-methionine (R)-S-oxide + trdrd in the cytosol_0. peptide-methionine:thioredoxin-disulfide S-oxidoreductase (EC 1.8.4.12), encoded by kb|g.216537.CDS.3472.
- trdrd + H2O2 -> trdox + 2 H2O in the cytosol_0. hydrogen peroxide reductase (thioredoxin) (EC 1.11.1.-), encoded by kb|g.216537.CDS.1072 or kb|g.216537.CDS.3413 or kb|g.216537.CDS.2739.
- ADPglucose + glycogen(n-1) <-> ADP + Glycogen in the cytosol_0. glycogen synthase (ADPGlc) (EC 2.4.1.21), encoded by kb|g.216537.CDS.1653.
- H+ + Phosphate + Glycogen <-> Glucose-1-phosphate + glycogen(n-1) in the cytosol_0. cpd00155 phosphorylase (EC 2.4.1.1), encoded by kb|g.216537.CDS.2091 or kb|g.216537.CDS.1476.
- Carboxybiotin-carboxyl-carrier protein + Acetyl-CoA -> Holo-[carboxylase] + Malonyl-CoA in the cytosol_0. Acetyl-CoA:carbon-dioxide ligase (ADP-forming) (EC 6.4.1.2), encoded by kb|g.216537.CDS.2758 and kb|g.216537.CDS.2413.
- ATP + Holo-[carboxylase] + H2CO3 <-> H+ + Phosphate + Carboxybiotin-carboxyl-carrier protein + ADP in the cytosol_0. biotin-carboxyl-carrier-protein:carbon-dioxide ligase (ADP-forming) (EC 6.3.4.14), encoded by kb|g.216537.CDS.2014 and kb|g.216537.CDS.2652 and kb|g.216537.CDS.3219 and kb|g.216537.CDS.3219.